Pseudomonas_E_yamanorum_MAG_02_testmultiplegenomes (TheMEMOLab/SalmonMicrobialGenomeAtlas_SMGA): Purine metabolism
Organism: an organism or community that the file does not name
64 reactions and 62 genes.
The model file names no subsystems; reactions are grouped by the subsystem or pathway that their identifiers have in BiGG, VMH, KEGG or MetaCyc, so a group may be only a fragment of its pathway.

1. ATP diphosphohydrolase diphosphate forming (R_rxn00063), EC 3.6.1.8
   H2O + ATP => 2 H+ + Diphosphate + AMP  (cytosol)
   Genes: Pseudomonas_E_yamanorum_MAG_02__testmultiplegenomes.RAST.CDS.151 or Pseudomonas_E_yamanorum_MAG_02__testmultiplegenomes.RAST.CDS.4173

2. P1 P4 bis5 adenosyl tetraphosphate nucleotidebisphosphohydrolase (R_rxn00095), EC 3.6.1.41
   H2O + P1,P4-Bis(5'-adenosyl) tetraphosphate => 2 ADP  (cytosol)
   Genes: Pseudomonas_E_yamanorum_MAG_02__testmultiplegenomes.RAST.CDS.107

3. ATP AMP phosphotransferase (R_rxn00097), EC 2.7.4.3
   ATP + H+ + AMP <=> 2 ADP  (cytosol)
   Genes: Pseudomonas_E_yamanorum_MAG_02__testmultiplegenomes.RAST.CDS.4344 or Pseudomonas_E_yamanorum_MAG_02__testmultiplegenomes.RAST.CDS.2530

4. ATP carbamate phosphotransferase (R_rxn00114), EC 2.7.2.2
   ATP + CO2 + Ammonium <=> 2 H+ + ADP + Carbamoyl phosphate  (cytosol)
   Genes: Pseudomonas_E_yamanorum_MAG_02__testmultiplegenomes.RAST.CDS.4909

5. AMP phosphoribohydrolase (R_rxn00131), EC 3.2.2.4
   H2O + AMP <=> Alpha-D-Ribose 5-phosphate + Adenine  (cytosol)
   Genes: Pseudomonas_E_yamanorum_MAG_02__testmultiplegenomes.RAST.CDS.3328

6. AMP diphosphate phospho D ribosyltransferase (R_rxn00139), EC 2.4.2.7, 2.4.2.8
   Adenine + 5-Phospho-alpha-D-ribose 1-diphosphate => H+ + Diphosphate + AMP  (cytosol)
   Genes: Pseudomonas_E_yamanorum_MAG_02__testmultiplegenomes.RAST.CDS.4748

7. Adenosine 5 monophosphate phosphohydrolase (R_rxn00132), EC 3.1.3.5
   H2O + AMP => Phosphate + Adenosine  (cytosol)
   Genes: Pseudomonas_E_yamanorum_MAG_02__testmultiplegenomes.RAST.CDS.3904 or Pseudomonas_E_yamanorum_MAG_02__testmultiplegenomes.RAST.CDS.4962 or Pseudomonas_E_yamanorum_MAG_02__testmultiplegenomes.RAST.CDS.2823

8. Adenosine aminohydrolase (R_rxn01137), EC 3.5.4.4
   H2O + H+ + Adenosine => Ammonium + Inosine  (cytosol)
   Genes: Pseudomonas_E_yamanorum_MAG_02__testmultiplegenomes.RAST.CDS.922

9. Inosine ribohydrolase (R_rxn01299), EC 3.2.2.1, 3.2.2.2, 3.2.2.8
   H2O + Inosine <=> Hypoxanthine + D-Ribose  (cytosol)
   Genes: Pseudomonas_E_yamanorum_MAG_02__testmultiplegenomes.RAST.CDS.3711

10. IMP diphosphate phospho D ribosyltransferase (R_rxn00836), EC 2.4.2.8
   5-Phospho-alpha-D-ribose 1-diphosphate + Hypoxanthine => H+ + Diphosphate + IMP  (cytosol)
   Genes: Pseudomonas_E_yamanorum_MAG_02__testmultiplegenomes.RAST.CDS.4691

11. Inosine 5 monophosphate phosphohydrolase (R_rxn00831), EC 3.1.3.5, 3.1.3.99
   H2O + IMP => Phosphate + Inosine  (cytosol)
   Genes: Pseudomonas_E_yamanorum_MAG_02__testmultiplegenomes.RAST.CDS.4962 or Pseudomonas_E_yamanorum_MAG_02__testmultiplegenomes.RAST.CDS.2823 or Pseudomonas_E_yamanorum_MAG_02__testmultiplegenomes.RAST.CDS.4962

12. IMP NAD plus oxidoreductase (R_rxn00834), EC 1.1.1.205
   H2O + Nicotinamide adenine dinucleotide + IMP <=> H+ + Nicotinamide adenine dinucleotide - reduced + Xanthosine 5'-phosphate  (cytosol)
   Genes: Pseudomonas_E_yamanorum_MAG_02__testmultiplegenomes.RAST.CDS.5120

13. Xanthosine 5 phosphate L glutamine amido ligase AMP forming (R_rxn00917), EC 6.3.5.2
   H2O + ATP + L-Glutamine + Xanthosine 5'-phosphate => 3 H+ + Diphosphate + AMP + L-Glutamate + GMP  (cytosol)
   Genes: Pseudomonas_E_yamanorum_MAG_02__testmultiplegenomes.RAST.CDS.5119 or Pseudomonas_E_yamanorum_MAG_02__testmultiplegenomes.RAST.CDS.5119

14. ATP GMP phosphotransferase (R_rxn00239), EC 2.7.4.8
   ATP + H+ + GMP <=> ADP + GDP  (cytosol)
   Genes: Pseudomonas_E_yamanorum_MAG_02__testmultiplegenomes.RAST.CDS.146

15. Guanosine 5 monophosphate phosphohydrolase (R_rxn00913), EC 3.1.3.5
   H2O + GMP => Phosphate + Guanosine  (cytosol)
   Genes: Pseudomonas_E_yamanorum_MAG_02__testmultiplegenomes.RAST.CDS.4962 or Pseudomonas_E_yamanorum_MAG_02__testmultiplegenomes.RAST.CDS.2823 or Pseudomonas_E_yamanorum_MAG_02__testmultiplegenomes.RAST.CDS.4962

16. Guanosine ribohydrolase (R_rxn01226), EC 3.2.2.1, 3.2.2.8
   H2O + Guanosine <=> Guanine + D-Ribose  (cytosol)
   Genes: Pseudomonas_E_yamanorum_MAG_02__testmultiplegenomes.RAST.CDS.3711

17. GMP diphosphate 5 phospho alpha D ribosyltransferase (R_rxn00915), EC 2.4.2.22, 2.4.2.7, 2.4.2.8
   5-Phospho-alpha-D-ribose 1-diphosphate + Guanine => H+ + Diphosphate + GMP  (cytosol)
   Genes: Pseudomonas_E_yamanorum_MAG_02__testmultiplegenomes.RAST.CDS.4691

18. Guanine aminohydrolase (R_rxn01225), EC 3.5.4.3
   H2O + H+ + Guanine => Ammonium + Xanthine  (cytosol)
   Genes: Pseudomonas_E_yamanorum_MAG_02__testmultiplegenomes.RAST.CDS.2534 or Pseudomonas_E_yamanorum_MAG_02__testmultiplegenomes.RAST.CDS.690

19. hypoxanthine NAD plus oxidoreductase (R_rxn01297), EC 1.17.1.4
   H2O + Nicotinamide adenine dinucleotide + Hypoxanthine <=> H+ + Nicotinamide adenine dinucleotide - reduced + Xanthine  (cytosol)
   Genes: (Pseudomonas_E_yamanorum_MAG_02__testmultiplegenomes.RAST.CDS.2605 or Pseudomonas_E_yamanorum_MAG_02__testmultiplegenomes.RAST.CDS.1365) or Pseudomonas_E_yamanorum_MAG_02__testmultiplegenomes.RAST.CDS.1366 or Pseudomonas_E_yamanorum_MAG_02__testmultiplegenomes.RAST.CDS.1366

20. xanthine NAD plus oxidoreductase (R_rxn01522), EC 1.1.1.204, 1.17.1.4
   H2O + Nicotinamide adenine dinucleotide + Xanthine => H+ + Nicotinamide adenine dinucleotide - reduced + Urate  (cytosol)
   Genes: Pseudomonas_E_yamanorum_MAG_02__testmultiplegenomes.RAST.CDS.1366 and (Pseudomonas_E_yamanorum_MAG_02__testmultiplegenomes.RAST.CDS.1365 or Pseudomonas_E_yamanorum_MAG_02__testmultiplegenomes.RAST.CDS.2605) and Pseudomonas_E_yamanorum_MAG_02__testmultiplegenomes.RAST.CDS.1366

21. XMP pyrophosphate phosphoribosyltransferase (R_rxn01544), EC 2.4.2.22, 2.4.2.8
   5-Phospho-alpha-D-ribose 1-diphosphate + Xanthine => H+ + Diphosphate + Xanthosine 5'-phosphate  (cytosol)
   Genes: Pseudomonas_E_yamanorum_MAG_02__testmultiplegenomes.RAST.CDS.928

22. Xanthosine 5 phosphate phosphohydrolase (R_rxn01961), EC 3.1.3.5
   H2O + Xanthosine 5'-phosphate => Phosphate + Xanthosine  (cytosol)
   Genes: Pseudomonas_E_yamanorum_MAG_02__testmultiplegenomes.RAST.CDS.4962 or Pseudomonas_E_yamanorum_MAG_02__testmultiplegenomes.RAST.CDS.2823 or Pseudomonas_E_yamanorum_MAG_02__testmultiplegenomes.RAST.CDS.4962

23. Xanthosine ribohydrolase (R_rxn01545), EC 3.2.2.1, 3.2.2.8
   H2O + Xanthosine <=> Xanthine + D-Ribose  (cytosol)
   Genes: Pseudomonas_E_yamanorum_MAG_02__testmultiplegenomes.RAST.CDS.3711

24. IMP L aspartate ligase GDP forming (R_rxn00838), EC 6.3.4.4
   GTP + L-Aspartate + IMP => 2 H+ + Phosphate + GDP + N6-(1,2-Dicarboxyethyl)-AMP  (cytosol)
   Genes: Pseudomonas_E_yamanorum_MAG_02__testmultiplegenomes.RAST.CDS.4694

25. N6 1 2 dicarboxyethylAMP AMP lyase fumarate forming (R_rxn00800), EC 4.3.2.2
   N6-(1,2-Dicarboxyethyl)-AMP <=> AMP + Fumarate  (cytosol)
   Genes: Pseudomonas_E_yamanorum_MAG_02__testmultiplegenomes.RAST.CDS.4551 or Pseudomonas_E_yamanorum_MAG_02__testmultiplegenomes.RAST.CDS.4551

26. 1 5 Phosphoribosyl 5 amino 4 N succinocarboxamide imidazole AMP lyase (R_rxn03136), EC 4.3.2.2
   (S)-2-[5-Amino-1-(5-phospho-D-ribosyl)imidazole-4-carboxamido]succinate <=> H+ + Fumarate + 5-Amino-1-(5-Phospho-D-ribosyl)imidazole-4-carboxamide  (cytosol)
   Genes: Pseudomonas_E_yamanorum_MAG_02__testmultiplegenomes.RAST.CDS.4551

27. 1 5 Phosphoribosyl 5 amino 4 imidazolecarboxamide pyrophosphate phosphoribosyltransferase (R_rxn03039), EC 2.4.2.7
   H+ + Diphosphate + 5-Amino-1-(5-Phospho-D-ribosyl)imidazole-4-carboxamide <=> 5-Phospho-alpha-D-ribose 1-diphosphate + 5a4icamide  (cytosol)
   Genes: Pseudomonas_E_yamanorum_MAG_02__testmultiplegenomes.RAST.CDS.4748

28. 5 phosphoribosylamine diphosphate phospho alpha D ribosyltransferase glutamate amidating (R_rxn00790), EC 2.4.2.14
   H2O + L-Glutamine + 5-Phospho-alpha-D-ribose 1-diphosphate => H+ + Diphosphate + L-Glutamate + 5-Phospho-beta-D-ribosylamine  (cytosol)
   Genes: Pseudomonas_E_yamanorum_MAG_02__testmultiplegenomes.RAST.CDS.427

29. adenosine 3 5 phosphate 5 nucleotidohydrolase (R_rxn00140), EC 3.1.4.17, 3.1.4.53
   H2O + CAMP <=> H+ + AMP  (cytosol)
   Genes: Pseudomonas_E_yamanorum_MAG_02__testmultiplegenomes.RAST.CDS.1320 or Pseudomonas_E_yamanorum_MAG_02__testmultiplegenomes.RAST.CDS.3115

30. GDP phosphohydrolase (R_rxn00236), EC 3.6.1.42, 3.6.1.5, 3.6.1.6
   H2O + GDP => 2 H+ + Phosphate + GMP  (cytosol)
   Genes: Pseudomonas_E_yamanorum_MAG_02__testmultiplegenomes.RAST.CDS.1231

31. ATP GDP phosphotransferase (R_rxn00237), EC 2.7.4.6
   ATP + GDP <=> ADP + GTP  (cytosol)
   Genes: Pseudomonas_E_yamanorum_MAG_02__testmultiplegenomes.RAST.CDS.174

32. GTP phosphohydrolase (R_rxn00241), EC 3.6.1.15, 3.6.1.5, 3.6.5.1
   H2O + GTP => H+ + Phosphate + GDP  (cytosol)
   Genes: Pseudomonas_E_yamanorum_MAG_02__testmultiplegenomes.RAST.CDS.166

33. guanosine 3 5 bisdiphosphate 3 diphosphohydrolase (R_rxn00242), EC 3.1.7.2
   H2O + Guanosine 3',5'-bis(diphosphate) => Diphosphate + GDP  (cytosol)
   Genes: Pseudomonas_E_yamanorum_MAG_02__testmultiplegenomes.RAST.CDS.144

34. GTP diphosphohydrolase diphosphate forming (R_rxn00301), EC 3.6.1.19, 3.6.1.8
   H2O + GTP => 2 H+ + Diphosphate + GMP  (cytosol)
   Genes: Pseudomonas_E_yamanorum_MAG_02__testmultiplegenomes.RAST.CDS.151

35. ATP GTP 3 diphosphotransferase (R_rxn00303), EC 2.7.6.5
   ATP + GTP => 2 H+ + AMP + Guanosine 3'-diphosphate 5'-triphosphate  (cytosol)
   Genes: Pseudomonas_E_yamanorum_MAG_02__testmultiplegenomes.RAST.CDS.4215 or Pseudomonas_E_yamanorum_MAG_02__testmultiplegenomes.RAST.CDS.144

36. GTP pyruvate 2 O phosphotransferase (R_rxn00304), EC 2.7.1.40
   Pyruvate + GTP => H+ + Phosphoenolpyruvate + GDP  (cytosol)
   Genes: Pseudomonas_E_yamanorum_MAG_02__testmultiplegenomes.RAST.CDS.4127

37. dATP pyruvate 2 O phosphotransferase (R_rxn00840), EC 2.7.1.40
   Pyruvate + DATP <=> H+ + Phosphoenolpyruvate + DADP  (cytosol)
   Genes: Pseudomonas_E_yamanorum_MAG_02__testmultiplegenomes.RAST.CDS.4127

38. ATP dADP phosphotransferase (R_rxn00839), EC 2.7.4.6
   ATP + DADP <=> ADP + DATP  (cytosol)
   Genes: Pseudomonas_E_yamanorum_MAG_02__testmultiplegenomes.RAST.CDS.174

39. ATP dAMP phosphotransferase (R_rxn01127), EC 2.7.4.11, 2.7.4.3
   ATP + H+ + DAMP <=> ADP + DADP  (cytosol)
   Genes: Pseudomonas_E_yamanorum_MAG_02__testmultiplegenomes.RAST.CDS.2530 or Pseudomonas_E_yamanorum_MAG_02__testmultiplegenomes.RAST.CDS.4344

40. dGTP pyruvate 2 O phosphotransferase (R_rxn01354), EC 2.7.1.40
   Pyruvate + DGTP <=> H+ + Phosphoenolpyruvate + DGDP  (cytosol)
   Genes: Pseudomonas_E_yamanorum_MAG_02__testmultiplegenomes.RAST.CDS.4127

41. ATP dGDP phosphotransferase (R_rxn01353), EC 2.7.4.6
   ATP + DGDP <=> ADP + DGTP  (cytosol)
   Genes: Pseudomonas_E_yamanorum_MAG_02__testmultiplegenomes.RAST.CDS.174

42. 2 Deoxyguanosine 5 triphosphate diphosphohydrolase (R_rxn01351), EC 3.6.1.-, 3.6.1.19
   H2O + DGTP => 2 H+ + Diphosphate + DGMP  (cytosol)
   Genes: Pseudomonas_E_yamanorum_MAG_02__testmultiplegenomes.RAST.CDS.151

43. 2 Deoxyguanosine 5 monophosphate phosphohydrolase (R_rxn01445), EC 3.1.3.5
   H2O + DGMP => Phosphate + Deoxyguanosine  (cytosol)
   Genes: Pseudomonas_E_yamanorum_MAG_02__testmultiplegenomes.RAST.CDS.4962 or Pseudomonas_E_yamanorum_MAG_02__testmultiplegenomes.RAST.CDS.4962 or Pseudomonas_E_yamanorum_MAG_02__testmultiplegenomes.RAST.CDS.2823

44. ATP dGMP phosphotransferase (R_rxn01509), EC 2.7.4.12, 2.7.4.8
   ATP + H+ + DGMP <=> ADP + DGDP  (cytosol)
   Genes: Pseudomonas_E_yamanorum_MAG_02__testmultiplegenomes.RAST.CDS.146

45. ATP sulfate adenylyltransferase (R_rxn00379), EC 2.7.7.4
   ATP + Sulfate <=> Diphosphate + Adenosine 5'-phosphosulfate  (cytosol)
   Genes: Pseudomonas_E_yamanorum_MAG_02__testmultiplegenomes.RAST.CDS.1735 or (Pseudomonas_E_yamanorum_MAG_02__testmultiplegenomes.RAST.CDS.1734 or Pseudomonas_E_yamanorum_MAG_02__testmultiplegenomes.RAST.CDS.344)

46. ATP adenylylsulfate 3 phosphotransferase (R_rxn00361), EC 2.7.1.25
   ATP + Adenosine 5'-phosphosulfate => H+ + ADP + 3'-Phosphoadenylyl sulfate  (cytosol)
   Genes: Pseudomonas_E_yamanorum_MAG_02__testmultiplegenomes.RAST.CDS.1734 or Pseudomonas_E_yamanorum_MAG_02__testmultiplegenomes.RAST.CDS.344

47. ATP IDP phosphotransferase (R_rxn00515), EC 2.7.4.6
   ATP + IDP <=> ADP + ITP  (cytosol)
   Genes: Pseudomonas_E_yamanorum_MAG_02__testmultiplegenomes.RAST.CDS.174

48. 2 Deoxyadenosine 5 monophosphate phosphohydrolase (R_rxn01507), EC 3.1.3.5
   H2O + DAMP => Phosphate + Deoxyadenosine  (cytosol)
   Genes: Pseudomonas_E_yamanorum_MAG_02__testmultiplegenomes.RAST.CDS.2823 or Pseudomonas_E_yamanorum_MAG_02__testmultiplegenomes.RAST.CDS.4962 or Pseudomonas_E_yamanorum_MAG_02__testmultiplegenomes.RAST.CDS.4962

49. Deoxyadenosine aminohydrolase (R_rxn01858), EC 3.5.4.4
   H2O + H+ + Deoxyadenosine => Ammonium + Deoxyinosine  (cytosol)
   Genes: Pseudomonas_E_yamanorum_MAG_02__testmultiplegenomes.RAST.CDS.922

50. Allantoate amidinohydrolase (R_rxn01746), EC 3.5.3.4
   H2O + Allantoate <=> Urea + (-)-Ureidoglycolate  (cytosol)
   Genes: Pseudomonas_E_yamanorum_MAG_02__testmultiplegenomes.RAST.CDS.4698

51. S ureidoglycolate urea lyase glyoxylate forming (R_rxn00562), EC 4.3.2.3
   (-)-Ureidoglycolate <=> Urea + Glyoxylate  (cytosol)
   Genes: Pseudomonas_E_yamanorum_MAG_02__testmultiplegenomes.RAST.CDS.4697

52. Urea amidohydrolase (R_rxn00101), EC 3.5.1.5
   H2O + 2 H+ + Urea => CO2 + 2 Ammonium  (cytosol)
   Genes: (Pseudomonas_E_yamanorum_MAG_02__testmultiplegenomes.RAST.CDS.3607 and Pseudomonas_E_yamanorum_MAG_02__testmultiplegenomes.RAST.CDS.3606 and Pseudomonas_E_yamanorum_MAG_02__testmultiplegenomes.RAST.CDS.1282 and Pseudomonas_E_yamanorum_MAG_02__testmultiplegenomes.RAST.CDS.386) or ((Pseudomonas_E_yamanorum_MAG_02__testmultiplegenomes.RAST.CDS.3950 or Pseudomonas_E_yamanorum_MAG_02__testmultiplegenomes.RAST.CDS.290) and Pseudomonas_E_yamanorum_MAG_02__testmultiplegenomes.RAST.CDS.3949 and Pseudomonas_E_yamanorum_MAG_02__testmultiplegenomes.RAST.CDS.3946)

53. ATP dIDP phosphotransferase (R_rxn02517), EC 2.7.4.6
   ATP + DIDP; 2'-deoxyinosine-5'-diphosphate(3-) <=> ADP + DITP(4-)  (cytosol)
   Genes: Pseudomonas_E_yamanorum_MAG_02__testmultiplegenomes.RAST.CDS.174

54. 10 Formyltetrahydrofolate 5 phosphoribosylglycinamide formyltransferase (R_rxn03004), EC 2.1.2.2
   10-Formyltetrahydrofolate + N1-(5-Phospho-D-ribosyl)glycinamide <=> H+ + 5,6,7,8-Tetrahydrofolate + N2-Formyl-N1-(5-phospho-D-ribosyl)glycinamide  (cytosol)
   Genes: Pseudomonas_E_yamanorum_MAG_02__testmultiplegenomes.RAST.CDS.614

55. 5 Phosphoribosylformylglycinamide L glutamine amido ligase ADP forming (R_rxn03084), EC 6.3.5.3
   H2O + ATP + L-Glutamine + N2-Formyl-N1-(5-phospho-D-ribosyl)glycinamide => H+ + ADP + Phosphate + L-Glutamate + 2-(Formamido)-N1-(5-phospho-D-ribosyl)acetamidine  (cytosol)
   Genes: Pseudomonas_E_yamanorum_MAG_02__testmultiplegenomes.RAST.CDS.5107 and Pseudomonas_E_yamanorum_MAG_02__testmultiplegenomes.RAST.CDS.5107

56. 2 Formamido N1 5 phosphoribosylacetamidine cyclo ligase ADP forming (R_rxn02937), EC 6.3.3.1
   ATP + 2-(Formamido)-N1-(5-phospho-D-ribosyl)acetamidine => H+ + ADP + Phosphate + 5-amino-1-(5-phospho-D-ribosyl)imidazole  (cytosol)
   Genes: Pseudomonas_E_yamanorum_MAG_02__testmultiplegenomes.RAST.CDS.613 or Pseudomonas_E_yamanorum_MAG_02__testmultiplegenomes.RAST.CDS.1433

57. 5 amino 1 5 phospho D ribosylimidazole carbon dioxide ligase ADP forming (R_rxn05114), EC 6.3.4.18
   ATP + Bicarbonate + 5-amino-1-(5-phospho-D-ribosyl)imidazole => H+ + ADP + Phosphate + 5-phosphoribosyl-5-carboxyaminoimidazole  (cytosol)
   Genes: Pseudomonas_E_yamanorum_MAG_02__testmultiplegenomes.RAST.CDS.4793 or Pseudomonas_E_yamanorum_MAG_02__testmultiplegenomes.RAST.CDS.4953

58. 5 carboxyamino 1 5 phospho D ribosylimidazole carboxymutase (R_rxn05115), EC 5.4.99.18
   5-phosphoribosyl-5-carboxyaminoimidazole <=> 5-amino-1-(5-phospho-D-ribosyl)imidazole-4-carboxylate  (cytosol)
   Genes: Pseudomonas_E_yamanorum_MAG_02__testmultiplegenomes.RAST.CDS.4794

59. 1 5 Phosphoribosyl 5 amino 4 carboxyimidazole L aspartate ligase ADP forming (R_rxn03147), EC 6.3.2.6
   ATP + L-Aspartate + 5-amino-1-(5-phospho-D-ribosyl)imidazole-4-carboxylate => H+ + ADP + Phosphate + (S)-2-[5-Amino-1-(5-phospho-D-ribosyl)imidazole-4-carboxamido]succinate  (cytosol)
   Genes: Pseudomonas_E_yamanorum_MAG_02__testmultiplegenomes.RAST.CDS.2672 or Pseudomonas_E_yamanorum_MAG_02__testmultiplegenomes.RAST.CDS.1787

60. 5 hydroxyisourate amidohydrolase (R_rxn04453), EC 3.5.2.17
   H2O + 5-Hydroxyisourate => H+ + 5hxudidzcba  (cytosol)
   Genes: Pseudomonas_E_yamanorum_MAG_02__testmultiplegenomes.RAST.CDS.1029

61. R06605 (R_rxn04457)
   5hxudidzcba => CO2 + alltn_R  (cytosol)
   Genes: unknown gene

62. RXN 6201x (R_rxn24134), EC 4.1.1.97
   H+ + 5hxudidzcba => CO2 + (S)-(+)-allantoin  (cytosol)
   Genes: Pseudomonas_E_yamanorum_MAG_02__testmultiplegenomes.RAST.CDS.1027

63. 2 Deoxyadenosine 5 diphosphate oxidized thioredoxin 2 oxidoreductase (R_rxn05231), EC 1.17.4.1
   ADP + Reduced thioredoxin => H2O + DADP + Oxidized thioredoxin  (cytosol)
   Genes: Pseudomonas_E_yamanorum_MAG_02__testmultiplegenomes.RAST.CDS.2399 or Pseudomonas_E_yamanorum_MAG_02__testmultiplegenomes.RAST.CDS.2858

64. 2 Deoxyguanosine 5 diphosphate oxidized thioredoxin 2 oxidoreductase (R_rxn05233), EC 1.17.4.1
   GDP + Reduced thioredoxin => H2O + DGDP + Oxidized thioredoxin  (cytosol)
   Genes: (Pseudomonas_E_yamanorum_MAG_02__testmultiplegenomes.RAST.CDS.1067 or Pseudomonas_E_yamanorum_MAG_02__testmultiplegenomes.RAST.CDS.1585) or Pseudomonas_E_yamanorum_MAG_02__testmultiplegenomes.RAST.CDS.2399 or Pseudomonas_E_yamanorum_MAG_02__testmultiplegenomes.RAST.CDS.2858

Genes: Pseudomonas_E_yamanorum_MAG_02__testmultiplegenomes.RAST.CDS.151, Pseudomonas_E_yamanorum_MAG_02__testmultiplegenomes.RAST.CDS.4173, Pseudomonas_E_yamanorum_MAG_02__testmultiplegenomes.RAST.CDS.107, Pseudomonas_E_yamanorum_MAG_02__testmultiplegenomes.RAST.CDS.4344, Pseudomonas_E_yamanorum_MAG_02__testmultiplegenomes.RAST.CDS.2530, Pseudomonas_E_yamanorum_MAG_02__testmultiplegenomes.RAST.CDS.3607, Pseudomonas_E_yamanorum_MAG_02__testmultiplegenomes.RAST.CDS.3606, Pseudomonas_E_yamanorum_MAG_02__testmultiplegenomes.RAST.CDS.1282, Pseudomonas_E_yamanorum_MAG_02__testmultiplegenomes.RAST.CDS.386, Pseudomonas_E_yamanorum_MAG_02__testmultiplegenomes.RAST.CDS.3950, Pseudomonas_E_yamanorum_MAG_02__testmultiplegenomes.RAST.CDS.290, Pseudomonas_E_yamanorum_MAG_02__testmultiplegenomes.RAST.CDS.3949, Pseudomonas_E_yamanorum_MAG_02__testmultiplegenomes.RAST.CDS.3946, Pseudomonas_E_yamanorum_MAG_02__testmultiplegenomes.RAST.CDS.4909, Pseudomonas_E_yamanorum_MAG_02__testmultiplegenomes.RAST.CDS.3328, Pseudomonas_E_yamanorum_MAG_02__testmultiplegenomes.RAST.CDS.3904, Pseudomonas_E_yamanorum_MAG_02__testmultiplegenomes.RAST.CDS.4962, Pseudomonas_E_yamanorum_MAG_02__testmultiplegenomes.RAST.CDS.2823, Pseudomonas_E_yamanorum_MAG_02__testmultiplegenomes.RAST.CDS.4748, Pseudomonas_E_yamanorum_MAG_02__testmultiplegenomes.RAST.CDS.1320, Pseudomonas_E_yamanorum_MAG_02__testmultiplegenomes.RAST.CDS.3115, Pseudomonas_E_yamanorum_MAG_02__testmultiplegenomes.RAST.CDS.1231, Pseudomonas_E_yamanorum_MAG_02__testmultiplegenomes.RAST.CDS.174, Pseudomonas_E_yamanorum_MAG_02__testmultiplegenomes.RAST.CDS.146, Pseudomonas_E_yamanorum_MAG_02__testmultiplegenomes.RAST.CDS.166, Pseudomonas_E_yamanorum_MAG_02__testmultiplegenomes.RAST.CDS.144, Pseudomonas_E_yamanorum_MAG_02__testmultiplegenomes.RAST.CDS.4215, Pseudomonas_E_yamanorum_MAG_02__testmultiplegenomes.RAST.CDS.4127, Pseudomonas_E_yamanorum_MAG_02__testmultiplegenomes.RAST.CDS.1734, Pseudomonas_E_yamanorum_MAG_02__testmultiplegenomes.RAST.CDS.344, Pseudomonas_E_yamanorum_MAG_02__testmultiplegenomes.RAST.CDS.1735, Pseudomonas_E_yamanorum_MAG_02__testmultiplegenomes.RAST.CDS.4697, Pseudomonas_E_yamanorum_MAG_02__testmultiplegenomes.RAST.CDS.427, Pseudomonas_E_yamanorum_MAG_02__testmultiplegenomes.RAST.CDS.4551, Pseudomonas_E_yamanorum_MAG_02__testmultiplegenomes.RAST.CDS.5120, Pseudomonas_E_yamanorum_MAG_02__testmultiplegenomes.RAST.CDS.4691, Pseudomonas_E_yamanorum_MAG_02__testmultiplegenomes.RAST.CDS.4694, Pseudomonas_E_yamanorum_MAG_02__testmultiplegenomes.RAST.CDS.5119, Pseudomonas_E_yamanorum_MAG_02__testmultiplegenomes.RAST.CDS.922, Pseudomonas_E_yamanorum_MAG_02__testmultiplegenomes.RAST.CDS.2534, Pseudomonas_E_yamanorum_MAG_02__testmultiplegenomes.RAST.CDS.690, Pseudomonas_E_yamanorum_MAG_02__testmultiplegenomes.RAST.CDS.3711, Pseudomonas_E_yamanorum_MAG_02__testmultiplegenomes.RAST.CDS.2605, Pseudomonas_E_yamanorum_MAG_02__testmultiplegenomes.RAST.CDS.1365, Pseudomonas_E_yamanorum_MAG_02__testmultiplegenomes.RAST.CDS.1366, Pseudomonas_E_yamanorum_MAG_02__testmultiplegenomes.RAST.CDS.928, Pseudomonas_E_yamanorum_MAG_02__testmultiplegenomes.RAST.CDS.4698, Pseudomonas_E_yamanorum_MAG_02__testmultiplegenomes.RAST.CDS.613, Pseudomonas_E_yamanorum_MAG_02__testmultiplegenomes.RAST.CDS.1433, Pseudomonas_E_yamanorum_MAG_02__testmultiplegenomes.RAST.CDS.614, Pseudomonas_E_yamanorum_MAG_02__testmultiplegenomes.RAST.CDS.5107, Pseudomonas_E_yamanorum_MAG_02__testmultiplegenomes.RAST.CDS.2672, Pseudomonas_E_yamanorum_MAG_02__testmultiplegenomes.RAST.CDS.1787, Pseudomonas_E_yamanorum_MAG_02__testmultiplegenomes.RAST.CDS.1029, Pseudomonas_E_yamanorum_MAG_02__testmultiplegenomes.RAST.CDS.4793, Pseudomonas_E_yamanorum_MAG_02__testmultiplegenomes.RAST.CDS.4953, Pseudomonas_E_yamanorum_MAG_02__testmultiplegenomes.RAST.CDS.4794, Pseudomonas_E_yamanorum_MAG_02__testmultiplegenomes.RAST.CDS.2399, Pseudomonas_E_yamanorum_MAG_02__testmultiplegenomes.RAST.CDS.2858, Pseudomonas_E_yamanorum_MAG_02__testmultiplegenomes.RAST.CDS.1067, Pseudomonas_E_yamanorum_MAG_02__testmultiplegenomes.RAST.CDS.1585, Pseudomonas_E_yamanorum_MAG_02__testmultiplegenomes.RAST.CDS.1027